Pathway: Methane metabolism - Chryseobacterium sp. JV274
KEGG pathway chrj00680
Organism: Chryseobacterium sp. JV274 (Prokaryotes > Bacteria > Bacteroidota > Chryseobacterium)
Genes are placed on KEGG's reference pathway by orthology. The organism may not use every step.
Class: Metabolism > Energy metabolism

Methane is metabolized principally by methanotrophs and methanogens in the global carbon cycle. Methanotrophs consume methane as the only source of carbon, while methanogens produce methane as a metabolic byproduct. Methylotrophs, which are microorganisms that can obtain energy for growth by oxidizing one-carbon compounds, such as methanol and methane, are situated between methanotrophs and methanogens. Methanogens can obtain energy for growth by converting a limited number of substrates to methane under anaerobic conditions. Three types of methanogenic pathways are known: CO2 to methane, methanol to methane, and acetate to methane. Methanogens use 2-mercaptoethanesulfonate (CoM; coenzyme M) as the terminal methyl carrier in methanogenesis and have four enzymes for CoM biosynthesis. Coenzyme B-Coenzyme M heterodisulfide reductase (Hdr), requiring for the final reaction steps of methanogenic pathway, is divided into two types: cytoplasmic HdrABC in most methanogens and membrane-bound HdrED in Methanosarcina species. In methanotrophs and methyltrophs methane is oxidized to form formaldehyde, which is at the diverging point for further oxidation to CO2 for energy source and assimilation for biosynthesis. There are three pathways that convert formaldehyde to C2 or C3 compounds: serine pathway, ribulose monophosphate pathway, and xylulose monophosphate pathway. The first two pathways are found in prokaryotes and the third is found in yeast. As a special case of methylotrophs, various amines can be used as carbon sources in trimethylamine metabolism.

[Serine biosynthesis, glycerate-3P => serine (module M00020, partly present)]
1) 3-Phospho-D-glycerate => 3-Phosphonooxypyruvate. 3-Phospho-D-glycerate + NAD+ <=> 3-Phosphonooxypyruvate + NADH + H+ (R01513, EC 1.1.1.95). Catalysed by D-3-phosphoglycerate dehydrogenase / 2-oxoglutarate reductase: CHRYMOREF3P_2598, CHRYMOREF3P_4537, CHRYMOREF3P_4904.
2) 3-Phosphonooxypyruvate => O-Phospho-L-serine. O-Phospho-L-serine + 2-Oxoglutarate <=> 3-Phosphonooxypyruvate + L-Glutamate (R04173, EC 2.6.1.52). Catalysed by phosphoserine aminotransferase: serC (CHRYMOREF3P_4905).
3) O-Phospho-L-serine => L-Serine. Reaction R00582. No gene is listed for this step.

[Formaldehyde assimilation, xylulose monophosphate pathway (module M00344, partly present)]
1) Formaldehyde => Glycerone. Reaction R01440. No gene is listed for this step.
2) Glycerone => Glycerone phosphate. Reaction R01011. No gene is listed for this step.
3) Glycerone phosphate <=> D-Fructose 1,6-bisphosphate. D-Fructose 1,6-bisphosphate <=> Glycerone phosphate + D-Glyceraldehyde 3-phosphate (R01068, EC 4.1.2.13). Catalysed by fructose-bisphosphate aldolase, class II: fbaA (CHRYMOREF3P_2939).
4) D-Fructose 1,6-bisphosphate => D-Fructose 6-phosphate. D-Fructose 1,6-bisphosphate + H2O <=> D-Fructose 6-phosphate + Orthophosphate (R00762, EC 3.1.3.11). Catalysed by fructose-1,6-bisphosphatase I: fbp (CHRYMOREF3P_1676).

[Further reactions]
- Glycine => L-Serine. 5,10-Methylenetetrahydrofolate + Glycine + H2O <=> Tetrahydrofolate + L-Serine (R00945, EC 2.1.2.1). Catalysed by glycine hydroxymethyltransferase: glyA (CHRYMOREF3P_1899).
- 2-Phospho-D-glycerate <=> Phosphoenolpyruvate. 2-Phospho-D-glycerate <=> Phosphoenolpyruvate + H2O (R00658, EC 4.2.1.11). Catalysed by enolase 1/2/3: eno (CHRYMOREF3P_3381).
- Phosphoenolpyruvate => Oxaloacetate. Orthophosphate + Oxaloacetate <=> H2O + Phosphoenolpyruvate + CO2 (R00345, EC 4.1.1.31). Catalysed by phosphoenolpyruvate carboxylase: CHRYMOREF3P_4593.
- Oxaloacetate => (S)-Malate. (S)-Malate + NAD+ <=> Oxaloacetate + NADH + H+ (R00342, EC 1.1.1.37). Catalysed by malate dehydrogenase: mdh (CHRYMOREF3P_1784).
- Acetate <=> Acetyl-CoA. ATP + Acetate + CoA <=> AMP + Diphosphate + Acetyl-CoA (R00235, EC 6.2.1.1). Catalysed by acetyl-CoA synthetase: acs (CHRYMOREF3P_4623).
- (2R)-3-Sulfolactate => 3-Sulfopyruvate. (2R)-3-Sulfolactate + NAD+ <=> 3-Sulfopyruvate + NADH + H+ (R07136, EC 1.1.1.37). Catalysed by malate dehydrogenase: mdh.
- D-Fructose 6-phosphate => D-Fructose 1,6-bisphosphate. ATP + D-Fructose 6-phosphate <=> ADP + D-Fructose 1,6-bisphosphate (R00756, EC 2.7.1.11). Catalysed by 6-phosphofructokinase 1: pfkA (CHRYMOREF3P_2159); 6-phosphofructokinase 2: pfkB (CHRYMOREF3P_0122).
- L-Serine => 5,10-Methylenetetrahydromethanopterin. L-Serine + 5,6,7,8-Tetrahydromethanopterin <=> 5,10-Methylenetetrahydromethanopterin + Glycine + H2O (R09099, EC 2.1.2.1). Catalysed by glycine hydroxymethyltransferase: glyA.
- 2-Phospho-D-glycerate <=> 3-Phospho-D-glycerate (R01518, EC 5.4.2.11, 5.4.2.12). Catalysed by 2,3-bisphosphoglycerate-dependent phosphoglycerate mutase: gpmA (CHRYMOREF3P_0435); 2,3-bisphosphoglycerate-independent phosphoglycerate mutase: gpmI (CHRYMOREF3P_0014).

[Compounds on the reference map, across all species]
CO2; Pyruvate; Acetyl-CoA; Acetate; Oxaloacetate; Glycine; Glyoxylate; Formate; L-Serine; Formaldehyde; Phosphoenolpyruvate; L-Tyrosine; D-Fructose 6-phosphate; Tetrahydrofolate; Glycerone phosphate; D-Glyceraldehyde 3-phosphate; Methanol; 5,10-Methylenetetrahydrofolate; (S)-Malate; Hydroxypyruvate; Glycerone; 3-Phospho-D-glycerate; D-Ribulose 5-phosphate; Methylamine; Acetyl phosphate; D-Xylulose 5-phosphate; CO; D-Glycerate; 2-Oxoadipate; D-Fructose 1,6-bisphosphate; Tyramine; Dimethylamine; Trimethylamine; Sulfoacetaldehyde; 2-Phospho-D-glycerate; Methanofuran; Coenzyme F420; Formylmethanofuran; O-Phospho-L-serine; S-Formylglutathione; N-Methyl-L-glutamate; Reduced coenzyme F420; Trimethylamine N-oxide; 5,6,7,8-Tetrahydromethanopterin; 5-Formyl-5,6,7,8-tetrahydromethanopterin; Methane; 3-Phosphonooxypyruvate; Coenzyme M; 2-(Methylthio)ethanesulfonate; 5,10-Methenyltetrahydromethanopterin; L-Malyl-CoA; 5,10-Methylenetetrahydromethanopterin; 5-Methyl-5,6,7,8-tetrahydromethanopterin; Coenzyme B; 5-Amino-6-(1-D-ribitylamino)uracil; Coenzyme M 7-mercaptoheptanoylthreonine-phosphate heterodisulfide; 3-Sulfopyruvate; D-arabino-Hex-3-ulose 6-phosphate; (2R)-O-Phospho-3-sulfolactate; (2R)-3-Sulfolactate; S-(Hydroxymethyl)glutathione; (R)-(Homo)2-citrate; 2-Oxopimelate; 2-Oxosuberate; 7-Oxoheptanoic acid; 7-Mercaptoheptanoic acid; 7-Mercaptoheptanoylthreonine; (-)-threo-Iso(homo)2-citrate; (R)-(Homo)3-citrate; (-)-threo-Iso(homo)3-citrate; 5-Methyl-H4SPT; Tetrahydrosarcinapterin; Coenzyme F420-3; Coenzyme F420-1; Coenzyme F420-0; 7,8-Didemethyl-8-hydroxy-5-deazariboflavin; (2S)-Lactyl-2-diphospho-5'-guanosine; (2S)-2-Phospholactate; cis-(Homo)2-aconitate; cis-(Homo)3-aconitate; gamma-Glutamyltyramine; (5-Formylfuran-3-yl)methyl phosphate; [5-(Aminomethyl)furan-3-yl]methyl phosphate; [5-(Aminomethyl)furan-3-yl]methyl diphosphate; (4-{4-[2-(gamma-L-Glutamylamino)ethyl]phenoxymethyl}furan-2-yl)methanamine; 5-Amino-5-(4-hydroxybenzyl)-6-(D-ribitylimino)-5,6-dihydrouracil; Dehydro coenzyme F420-0; Enolpyruvoyl-2-diphospho-5'-guanosine

[Related pathways]
- Glycolysis / Gluconeogenesis; Pentose phosphate pathway; Glycine, serine and threonine metabolism; Lysine biosynthesis; Glyoxylate and dicarboxylate metabolism; Other carbon fixation pathways; Riboflavin metabolism; Folate biosynthesis; Nitrogen metabolism; Sulfur metabolism
